A KEGG organism pathway
Organism: Streptococcus pyogenes MGAS315 (serotype M3) (Prokaryotes > Bacteria > Bacilli > Streptococcus)
Projected from a reference pathway through KEGG orthologs, so not all of it need apply to this organism.

## Reaction sequence 1
1. Phosphoenolpyruvate + D-Erythrose 4-phosphate => 2-Dehydro-3-deoxy-D-arabino-heptonate 7-phosphate. Phosphoenolpyruvate + D-Erythrose 4-phosphate + H2O <=> 2-Dehydro-3-deoxy-D-arabino-heptonate 7-phosphate + Orthophosphate (R01826, EC 2.5.1.54). Catalysed by 3-deoxy-7-phosphoheptulonate synthase: aroA.2 (SpyM3_1279).
2. 2-Dehydro-3-deoxy-D-arabino-heptonate 7-phosphate => 3-Dehydroquinate. 2-Dehydro-3-deoxy-D-arabino-heptonate 7-phosphate <=> 3-Dehydroquinate + Orthophosphate (R03083, EC 4.2.3.4). Catalysed by 3-dehydroquinate synthase: aroB (SpyM3_1280).
3. 3-Dehydroquinate <=> 3-Dehydroshikimate. 3-Dehydroquinate <=> 3-Dehydroshikimate + H2O (R03084, EC 4.2.1.10). Catalysed by 3-dehydroquinate dehydratase I: aroD (SpyM3_0543).
4. 3-Dehydroshikimate <=> Shikimate. Shikimate + NADP+ <=> 3-Dehydroshikimate + NADPH + H+ (R02413, EC 1.1.1.25). Catalysed by shikimate dehydrogenase: aroE.2 (SpyM3_0378).
5. Shikimate => Shikimate 3-phosphate. ATP + Shikimate <=> ADP + Shikimate 3-phosphate (R02412, EC 2.7.1.71). Catalysed by shikimate kinase: aroK (SpyM3_1026).
6. Shikimate 3-phosphate <=> 5-O-(1-Carboxyvinyl)-3-phosphoshikimate. Phosphoenolpyruvate + Shikimate 3-phosphate <=> Orthophosphate + 5-O-(1-Carboxyvinyl)-3-phosphoshikimate (R03460, EC 2.5.1.19). Catalysed by 3-phosphoshikimate 1-carboxyvinyltransferase: aroA.1 (SpyM3_1027).
7. 5-O-(1-Carboxyvinyl)-3-phosphoshikimate => Chorismate. 5-O-(1-Carboxyvinyl)-3-phosphoshikimate <=> Chorismate + Orthophosphate (R01714, EC 4.2.3.5). Catalysed by chorismate synthase: aroF (SpyM3_0544).

## Further reactions
* Chorismate => Anthranilate. Chorismate + Ammonia <=> Anthranilate + Pyruvate + H2O (R00985, EC 4.1.3.27). Catalysed by anthranilate synthase component II: trpG (SpyM3_1713).
* Chorismate => Anthranilate. Chorismate + L-Glutamine <=> Anthranilate + Pyruvate + L-Glutamate (R00986, EC 4.1.3.27). Catalysed by anthranilate synthase component II: trpG.
* Chorismate <=> Prephenate (R01715, EC 5.4.99.5). Catalysed by chorismate mutase: SpyM3_0472.

Name of this pathway: Phenylalanine, tyrosine and tryptophan biosynthesis - Streptococcus pyogenes MGAS315 (serotype M3)
KEGG pathway spg00400
Class: Metabolism > Amino acid metabolism

## Modules complete in this genome
* Shikimate pathway, phosphoenolpyruvate + erythrose-4P => chorismate (M00022)
